AGORA2 Bacillus cereus BDRD ST26: Squalene and cholesterol synthesis
Organism: Bacillus cereus BDRD ST26
4 reactions and 8 genes.

- (R)-5-Diphosphomevalonate + ATP -> ADP + CO2 + Isopentenyl diphosphate + phosphate in the cytosol. Diphosphomevalonate Decarboxylase, Cytosol, encoded by WP_000252614.1.
- Isopentenyl diphosphate <-> Dimethylallyl diphosphate in the cytosol. Isopentenyl-Diphosphate D-Isomerase (EC 5.3.3.2), encoded by BCERE0013_RS07310.
- Farnesyl diphosphate <-> alpha-Farnesene + Diphosphate in the cytosol. (2E,6E)-farnesyl-diphosphate diphosphate-lyase(alpha-farnesene-forming), encoded by BCERE0013_RS12425 or WP_001269361.1 or WP_001269405.1 or BCERE0013_RS07225.
- ATP + (R)-mevalonate -> (R)-5-phosphonatomevalonate(3-) + ADP + H+ in the cytosol. Mevalonate Kinase (ATP) Cytosol, encoded by WP_001246637.1 or BCERE0013_RS03630.